# DNA replication - Chloroflexus aurantiacus Y-400-fl
KEGG pathway chl03030
Organism: Chloroflexus aurantiacus Y-400-fl (Prokaryotes > Bacteria > Chloroflexota > Chloroflexus)
Projected from a reference pathway through KEGG orthologs, so not all of it need apply to this organism.
Class: 09120 Genetic Information Processing > 09124 Replication and repair

A complex network of interacting proteins and enzymes is required for DNA replication. Generally, DNA replication follows a multistep enzymatic pathway. At the DNA replication fork, a DNA helicase (DnaB or MCM complex) precedes the DNA synthetic machinery and unwinds the duplex parental DNA in cooperation with the SSB or RPA. On the leading strand, replication occurs continuously in a 5 to 3 direction, whereas on the lagging strand, DNA replication occurs discontinuously by synthesis and joining of short Okazaki fragments. In prokaryotes, the leading strand replication apparatus consists of a DNA polymerase (pol III core), a sliding clamp (beta), and a clamp loader (gamma delta complex). The DNA primase (DnaG) is needed to form RNA primers. Normally, during replication of the lagging-strand DNA template, an RNA primer is removed either by an RNase H or by the 5 to 3 exonuclease activity of DNA pol I, and the DNA ligase joins the Okazaki fragments. In eukaryotes, three DNA polymerases (alpha, delta, and epsilon) have been identified. DNA primase forms a permanent complex with DNA polymerase alpha. PCNA and RFC function as a clamp and a clamp loader. FEN 1 and RNase H1 remove the RNA from the Okazaki fragments and DNA ligase I joins the DNA.

[Genes]
Chy400_0256: DNA ligase, NAD-dependent [K01972; EC 6.5.1.2]
Chy400_1037: replicative DNA helicase [K02314; EC 5.6.2.3]
Chy400_3152: DNA primase [K02316; EC 2.7.7.101]
Chy400_0368: DNA polymerase I [K02335; EC 2.7.7.7]
Chy400_1111: DNA polymerase III, alpha subunit [K02337; EC 2.7.7.7]
Chy400_2852: DNA polymerase III, beta subunit [K02338; EC 2.7.7.7]
Chy400_2607: DNA polymerase III, delta subunit [K02340; EC 2.7.7.7]
Chy400_2948: DNA polymerase III, epsilon subunit [K02342; EC 2.7.7.7]
Chy400_3315: DNA polymerase III, epsilon subunit [K02342; EC 2.7.7.7]
Chy400_0559: DNA polymerase III, subunits gamma and tau [K02343; EC 2.7.7.7]
Chy400_0945: single-strand binding protein [K03111]
Chy400_1121: single-strand binding protein [K03111]
Chy400_1719: single-strand binding protein [K03111]
Chy400_1396: Ribonuclease H [K03469; EC 3.1.26.4]
Chy400_3646: conserved hypothetical protein [K03469; EC 3.1.26.4]
Chy400_1137: Ribonuclease H [K03470; EC 3.1.26.4]
